Citric Acid Cycle in Mycobacterium abscessus
Subsystem of EMBL GEMs Mycobacterium abscessus, a genome-scale metabolic model of Mycobacterium abscessus. It holds 13 reactions and 19 genes.
The model file names no subsystems; reactions are grouped by the subsystem or pathway that their identifiers have in BiGG, VMH, KEGG or MetaCyc, so a group may be only a fragment of its pathway.

- CoA + S Succinyldihydrolipoamide -> Succinyl-CoA + Dihydrolipoamide in the cytosol. Oxoglutarate dehydrogenase (dihydrolipoamide S-succinyltransferase) (EC 2.3.1.61), encoded by YP_001702681.1.
- ATP + CoA + Succinate <-> ADP + Phosphate + Succinyl-CoA in the cytosol. Succinyl-CoA synthetase (ADP-forming) (EC 6.2.1.5), encoded by YP_001701800.1 and YP_001701801.1.
- 2-Demethylmenaquinol 8 + Fumarate -> 2-Demethylmenaquinone 8 + Succinate in the cytosol. Fumarate reductase (EC 1.3.99.1), encoded by (YP_001704401.1 and YP_001704402.1 and YP_001704403.1 and YP_001704404.1) or (YP_001704401.1 and YP_001704402.1 and YP_001704403.1 and YP_001705146.1) or (YP_001704401.1 and YP_001704402.1 and YP_001704403.1 and YP_001705147.1).
- Fumarate + H2O <-> L-Malate in the cytosol. Fumarase (EC 4.2.1.2), encoded by YP_001701992.1.
- L-Malate + Ubiquinone-8 -> Oxaloacetate + Ubiquinol-8 in the cytosol. Malate dehydrogenase (ubiquinone 8 as acceptor), encoded by YP_001703890.1.
- Acetyl-CoA + H2O + Oxaloacetate -> Citrate + CoA + H+ in the cytosol. Citrate synthase (EC 2.3.3.3), encoded by YP_001701678.1 or YP_001701690.1 or YP_001705342.1.
- Citrate <-> Isocitrate in the cytosol. Aconitase (EC 4.2.1.3), encoded by YP_001703463.1.
- Isocitrate + NADP+ <-> 2-Oxoglutarate + CO2 + NADPH in the cytosol. Isocitrate dehydrogenase (NADP) (EC 1.1.1.42), encoded by YP_001704414.1.
- 2-Oxoglutarate + H+ -> CO2 + Succinic semialdehyde in the cytosol. 2 oxoglutarate decarboxylase (EC 4.1.1.71), encoded by YP_001702133.1.
- Citrate -> Acetate + Oxaloacetate in the cytosol. Citrate lyase (EC 4.1.3.6), encoded by YP_001705103.1.
- L-Malate + Menaquinone 8 -> Menaquinol 8 + Oxaloacetate in the cytosol. Malate dehydrogenase (menaquinone 8 as acceptor), encoded by YP_001703890.1.
- Fumarate + Menaquinol 8 -> Menaquinone 8 + Succinate in the cytosol. Fumarate reductase, encoded by (YP_001704401.1 and YP_001704402.1 and YP_001704403.1 and YP_001704404.1) or (YP_001704401.1 and YP_001704402.1 and YP_001704403.1 and YP_001705146.1) or (YP_001704401.1 and YP_001704402.1 and YP_001704403.1 and YP_001705147.1).
- FADH2 + Fumarate -> FAD + Succinate in the cytosol. Succinate dehydrogenase (EC 1.3.5.1), encoded by YP_001701238.1 or (YP_001704401.1 and YP_001704402.1 and YP_001704403.1 and YP_001704404.1) or (YP_001704401.1 and YP_001704402.1 and YP_001704403.1 and YP_001705146.1) or (YP_001704401.1 and YP_001704402.1 and YP_001704403.1 and YP_001705147.1).

Genes: YP_001703463.1, YP_001702681.1, YP_001705103.1, YP_001701678.1, YP_001701690.1, YP_001705342.1, YP_001704401.1, YP_001704402.1, YP_001704403.1, YP_001704404.1, YP_001705146.1, YP_001705147.1, YP_001701992.1, YP_001704414.1, YP_001703890.1, YP_001702133.1, YP_001701238.1, YP_001701800.1, YP_001701801.1